One subsystem of Core_model_1_0_0_alpha (Subasree514/Flux_Simulations), a genome-scale metabolic model of an organism or community that the file does not name: 60 reactions.

- H+ + UTP + GLC-1-P <-> PPi + UDP_GLUCOSE in the plastid. GLUC1PURIDYLTRANS-RXN:UTP--glucose-1-phosphate uridylyltransferase (EC 2.7.7.9), no gene assigned.
- UDP_GLUCOSE + Sulfite + H+ -> H2O + UDP-SULFOQUINOVOSE in the plastid. RXN-1223:UDP-sulfoquinovose synthase (EC 3.13.1.1), no gene assigned.
- 1,2-Diacyl-sn-glycerol + UDP-SULFOQUINOVOSE -> UDP + H+ + SULFOQUINOVOSYLDIACYLGLYCEROL in the plastid. RXN-1224:UDP-sulfoquinovose synthase (EC 2.4.1.-), no gene assigned.
- Acetoacetyl_ACPs + H+ + NADPH -> NADP + Beta 3 hydroxybutyryl ACPs in the plastid. RXN-9514:3-oxoacyl-[acyl-carrier protein] reductase (EC 1.1.1.100), no gene assigned.
- Beta 3 hydroxybutyryl ACPs <-> Crotonyl_ACPs + H2O in the plastid. 4.2.1.58-RXN:Crotonoyl-[acyl-carrier protein] hydratase, no gene assigned.
- H+ + NADH + Crotonyl_ACPs -> Butanoyl_ACPs + NAD in the plastid. RXN-9657:Enoyl-[acyl-carrier protein] reductase (NADH) (EC 1.3.1.9), no gene assigned.
- MALONYL_ACP + Butanoyl_ACPs -> ACP + CARBON-DIOXIDE + 3 oxo hexanoyl ACPs in the plastid. RXN-9516:3-oxoacyl-[acyl-carrier protein] synthase (EC 2.3.1.41), no gene assigned.
- H+ + NADPH + 3 oxo hexanoyl ACPs -> NADP + R 3 hydroxyhexanoyl ACPs in the plastid. RXN-9518:3-oxoacyl-[acyl-carrier protein] reductase (EC 1.1.1.100), no gene assigned.
- R 3 hydroxyhexanoyl ACPs -> H2O + Hex 2 enoyl ACPs in the plastid. RXN-9520:3-hydroxydecanoyl-[acyl-carrier protein] dehydratase (EC 4.2.1.59), no gene assigned.
- H+ + Hex 2 enoyl ACPs + NADH -> Hexanoyl_ACPs + NAD in the plastid. RXN-9658:Enoyl-[acyl-carrier protein] reductase (NADPH, B-specific) (EC 1.3.1.9), no gene assigned.
- MALONYL_ACP + Hexanoyl_ACPs -> CARBON-DIOXIDE + ACP + 3 Oxo octanoyl ACPs in the plastid. RXN-9523:3-oxoacyl-[acyl-carrier protein] synthase (EC 2.3.1.41), no gene assigned.
- H+ + NADPH + 3 Oxo octanoyl ACPs -> NADP + 3 Hydroxy octanoyl ACPs in the plastid. RXN-9524:3-oxoacyl-[acyl-carrier protein] reductase (EC 1.1.1.100), no gene assigned.
- 3 Hydroxy octanoyl ACPs -> 2 Octenoyl ACPs + H2O in the plastid. 4.2.1.59-RXN:3-hydroxyoctanoyl-[acyl-carrier protein] dehydratase, no gene assigned.
- 2 Octenoyl ACPs + H+ + NADH -> NAD + Octanoyl_ACPs in the plastid. RXN-9659:Enoyl-[acyl-carrier protein] reductase (NADPH, B-specific) (EC 1.3.1.9), no gene assigned.
- Octanoyl_ACPs + MALONYL_ACP -> ACP + CARBON-DIOXIDE + 3 oxo decanoyl ACPs in the plastid. RXN-9527:3-oxoacyl-[acyl-carrier protein] synthase (EC 2.3.1.41), no gene assigned.
- 3 oxo decanoyl ACPs + H+ + NADPH -> Beta hydroxydecanoyl ACPs + NADP in the plastid. RXN-9528:3-oxoacyl-[acyl-carrier protein] reductase (EC 1.1.1.100), no gene assigned.
- Beta hydroxydecanoyl ACPs -> Trans D2 decenoyl ACPs + H2O in the plastid. RXN-9655:NIL (EC 4.2.1.59), no gene assigned.
- H+ + NADH + Trans D2 decenoyl ACPs -> Decanoyl_ACPs + NAD in the plastid. RXN-9660:Enoyl-[acyl-carrier protein] reductase (NADPH, B-specific) (EC 1.3.1.9), no gene assigned.
- MALONYL_ACP + Decanoyl_ACPs -> 3 oxo dodecanoyl ACPs + CARBON-DIOXIDE + ACP in the plastid. RXN-9531:3-oxoacyl-[acyl-carrier protein] synthase (EC 2.3.1.41), no gene assigned.
- 3 oxo dodecanoyl ACPs + H+ + NADPH -> NADP + R 3 hydroxydodecanoyl ACPs in the plastid. RXN-9532:3-oxoacyl-[acyl-carrier protein] reductase (EC 1.1.1.100), no gene assigned.
- R 3 hydroxydodecanoyl ACPs -> H2O + Dodec 2 enoyl ACPs in the plastid. RXN-9533:3-hydroxyoctanoyl-[acyl-carrier protein] dehydratase (EC 4.2.1.59), no gene assigned.
- H+ + Dodec 2 enoyl ACPs + NADH -> NAD + Dodecanoyl_ACPs in the plastid. RXN-9661:Enoyl-[acyl-carrier protein] reductase (NADPH, B-specific) (EC 1.3.1.9), no gene assigned.
- MALONYL_ACP + Dodecanoyl_ACPs -> 3 oxo myristoyl ACPs + ACP + CARBON-DIOXIDE in the plastid. RXN-9535:3-oxoacyl-[acyl-carrier protein] synthase (EC 2.3.1.41), no gene assigned.
- 3 oxo myristoyl ACPs + H+ + NADPH -> R 3 hydroxymyristoyl ACPs + NADP in the plastid. RXN-9536:3-oxoacyl-[acyl-carrier protein] reductase (EC 1.1.1.100), no gene assigned.
- R 3 hydroxymyristoyl ACPs -> H2O + Tetradec 2 enoyl ACPs in the plastid. RXN-9537:3-hydroxyoctanoyl-[acyl-carrier protein] dehydratase (EC 4.2.1.59), no gene assigned.
- Tetradec 2 enoyl ACPs + NADH + H+ -> Myristoyl_ACPs + NAD in the plastid. RXN-9662:Enoyl-[acyl-carrier protein] reductase (NADPH, B-specific) (EC 1.3.1.9), no gene assigned.
- Myristoyl_ACPs + MALONYL_ACP -> CARBON-DIOXIDE + ACP + 3 oxo palmitoyl ACPs in the plastid. RXN-9539:3-oxoacyl-[acyl-carrier protein] synthase (EC 2.3.1.41), no gene assigned.
- 3 oxo palmitoyl ACPs + H+ + NADPH -> NADP + R 3 Hydroxypalmitoyl ACPs in the plastid. RXN-9540:3-oxoacyl-[acyl-carrier protein] reductase (EC 1.1.1.100), no gene assigned.
- R 3 Hydroxypalmitoyl ACPs -> H2O + 2 Hexadecenoyl ACPs in the plastid. 4.2.1.61-RXN:a 3-hydroxypalmitoyl-[acyl-carrier protein] dehydratase, no gene assigned.
- 2 Hexadecenoyl ACPs + NADH + H+ -> Palmitoyl_ACPs + NAD in the plastid. RXN-9663:Enoyl-[acyl-carrier protein] reductase (NADPH, B-specific) (EC 1.3.1.9), no gene assigned.
- Palmitoyl_ACPs + H2O -> H+ + ACP + Palmitate in the plastid. RXN-9549:NIL (EC 3.1.2.14), no gene assigned.
- Palmitoyl_ACPs + MALONYL_ACP -> CARBON-DIOXIDE + 3-oxo-stearoyl-ACPs + ACP in the plastid. RXN-9632:3-ketoacyl-[acp] synthase (EC 2.3.1.41), no gene assigned.
- H+ + 3-oxo-stearoyl-ACPs + NADPH -> NADP + R-3-hydroxystearoyl-ACPs in the plastid. RXN-9633:3-oxoacyl-[acyl-carrier-protein] reductase (EC 1.1.1.100), no gene assigned.
- R-3-hydroxystearoyl-ACPs -> Octadec-2-enoyl-ACPs + H2O in the plastid. RXN-9634:3-hydroxyacyl-[acyl-carrier-protein] dehydratase (EC 4.2.1.59), no gene assigned.
- H+ + Octadec-2-enoyl-ACPs + NADH -> NAD + Stearoyl-ACPs in the plastid. RXN-9635:Octadec-2-enoyl-ACP reductase [NADH] (EC 1.3.1.9), no gene assigned.
- H+ + MALONYL-COA + Stearoyl-ACPs -> 3-oxo-arachidoyl-ACPs + CO-A + CARBON-DIOXIDE in the plastid. RXN1G-368:3-ketoacyl-[acp] synthase (EC 2.3.1.41), no gene assigned.
- 3-oxo-arachidoyl-ACPs + H+ + NADPH -> NADP + R-3-hydroxyarachidoyl-ACPs in the plastid. RXN1G-349:3-oxoacyl-[acyl-carrier-protein] reductase (EC 1.1.1.100), no gene assigned.
- R-3-hydroxyarachidoyl-ACPs -> trans-delta2-arachidoyl-ACPs + H2O in the plastid. RXN1G-320:3-hydroxyacyl-[acyl-carrier-protein] dehydratase (EC 4.2.1.59), no gene assigned.
- H+ + NADH + trans-delta2-arachidoyl-ACPs -> NAD + Arachidoyl-ACPs in the plastid. RXN1G-395:Trans-delta-2-arachidoyl ACP reductase [NADH] (EC 1.3.1.9), no gene assigned.
- 2 Reduced_ferredoxins + Arachidoyl-ACPs + OXYGEN-MOLECULE + 2 H+ -> 2 Oxidized_ferredoxins + Eicosenoyl-ACP + 2 H2O in the plastid. Arachidoyl-ACP desaturase, no gene assigned.
- H2O + Eicosenoyl-ACP -> H+ + ACP + (9Z)-icos-9-enoate in the plastid. gadoleic acid biosynthesis (EC 3.1.2.14), no gene assigned.
- H+ + Arachidoyl-ACPs + MALONYL-COA -> CARBON-DIOXIDE + 3-oxo-behenoyl-ACPs + CO-A in the plastid. RXN1G-445:3-ketoacyl-[acp] synthase (EC 2.3.1.41), no gene assigned.
- 3-oxo-behenoyl-ACPs + H+ + NADPH -> R-3-hydroxybehenoyl-ACPs + NADP in the plastid. RXN1G-469:3-oxoacyl-[acyl-carrier-protein] reductase (EC 1.1.1.100), no gene assigned.
- R-3-hydroxybehenoyl-ACPs -> trans-delta2-behenoyl-ACPs + H2O in the plastid. RXN1G-363:3-hydroxyacyl-[acyl-carrier-protein] dehydratase (EC 4.2.1.59), no gene assigned.
- trans-delta2-behenoyl-ACPs + H+ + NADH -> NAD + Behenoyl-ACPs in the plastid. RXN1G-488:Trans-delta-2-behenoyl ACP reductase [NADH] (EC 1.3.1.9), no gene assigned.
- H2O + Behenoyl-ACPs -> DOCOSANOATE + H+ + ACP in the plastid. docosanoate biosynthesis (EC 3.1.2.14), no gene assigned.
- H2O + Arachidoyl-ACPs -> H+ + ACP + ARACHIDIC_ACID in the plastid. arachidate biosynthesis (EC 3.1.2.14), no gene assigned.
- Stearoyl-ACPs + 2 Reduced_ferredoxins + OXYGEN-MOLECULE + 2 H+ -> 2 Oxidized_ferredoxins + Oleoyl-ACPs + 2 H2O in the plastid. RXN-7903:stearoyl-ACP desaturase, no gene assigned.
- Oleoyl-ACPs + H2O -> H+ + ACP + oleate in the plastid. 3.1.2.14-RXN:Oleoyl-ACP hydrolase, no gene assigned.
- Oleoyl-ACPs + 2 Reduced_ferredoxins + OXYGEN-MOLECULE + 2 H+ -> Octadecadienoyl-ACP + 2 Oxidized_ferredoxins + 2 H2O in the plastid. Oleoyl-ACP desaturase, no gene assigned.
- Octadecadienoyl-ACP + 2 Reduced_ferredoxins + OXYGEN-MOLECULE + 2 H+ -> Octadecatrienoyl-ACP + 2 Oxidized_ferredoxins + 2 H2O in the plastid. Octadecadienoyl-ACP desaturase, no gene assigned.
- Octadecatrienoyl-ACP + H2O -> H+ + ACP + LINOLENIC_ACID in the plastid. Octadecatrienoyl-ACP hydrolase (EC 3.1.2.14), no gene assigned.
- Octadecadienoyl-ACP + H2O -> H+ + ACP + Octadecadienoate in the plastid. Octadecadienoyl-ACP hydrolase (EC 3.1.2.14), no gene assigned.
- H2O + Stearoyl-ACPs -> H+ + ACP + STEARIC-ACID in the plastid. RXN-9548:stearoyl ACP hydrolase (EC 3.1.2.14), no gene assigned.
- Palmitoyl_ACPs + 2 Reduced_ferredoxins + OXYGEN-MOLECULE + 2 H+ -> Palmitoleoyl-ACP + 2 Oxidized_ferredoxins + 2 H2O in the plastid. palmitoyl-ACP desaturase, no gene assigned.
- H2O + Palmitoleoyl-ACP -> H+ + ACP + palmitoleate in the plastid. hexadecenoate_biosynthesis_p (EC 3.1.2.14), no gene assigned.
- Palmitoleoyl-ACP + 2 Reduced_ferredoxins + OXYGEN-MOLECULE + 2 H+ -> 2 Oxidized_ferredoxins + hexadecadienoate ACP + 2 H2O in the plastid. palmitoleoyl-ACP desaturase, no gene assigned.
- hexadecadienoate ACP + 2 Reduced_ferredoxins + OXYGEN-MOLECULE + 2 H+ -> hexadecatrienoate ACP + 2 Oxidized_ferredoxins + 2 H2O in the plastid. hexadecadienoate ACP desaturase, no gene assigned.
- H2O + hexadecatrienoate ACP -> H+ + ACP + (7Z,10Z,13Z)-hexadeca-7,10,13-trienoate in the plastid. hexadecatrienoate biosynthesis (EC 3.1.2.14), no gene assigned.
- hexadecadienoate ACP + H2O -> H+ + ACP + (9Z,12E)-hexadeca-9,12-dienoate in the plastid. hexadecadienoate biosynthesis (EC 3.1.2.14), no gene assigned.

Subsystem: Fatty Acid Biosynthesis